Phenylalanine metabolism - Agarivorans sp. Z349TD_7
KEGG pathway agaz00360
Organism: Agarivorans sp. Z349TD_7 (Prokaryotes > Bacteria > other Gammaproteobacteria > Agarivorans)
Derived from the reference map by orthology, which does not show that the pathway is active here.
Only part of this genome's gene assignments is listed here.
Class: Metabolism > Amino acid metabolism

Reactions:
* Phenylpyruvate <=> L-Phenylalanine. L-Phenylalanine + 2-Oxoglutarate <=> Phenylpyruvate + L-Glutamate (R00694, EC 2.6.1.9). Catalysed by histidinol-phosphate aminotransferase: hisC (ACRRSZ_17485).
